Pathway: Nucleotide metabolism - Plutella xylostella (diamondback moth)
KEGG pathway pxy01232
Organism: Plutella xylostella (diamondback moth) (Eukaryotes > Animals > Insects > Lepidoptera)
The steps and any description are KEGG's general ones. This genome's genes are matched to them by orthology.
Class: Pathway map

Deoxyribonucleotide biosynthesis, ADP/GDP/CDP/UDP => dATP/dGTP/dCTP/dUTP (module M00053, complete in this genome):
1. ADP => dADP. dADP + Thioredoxin disulfide + H2O <=> Thioredoxin + ADP (R02017, EC 1.17.4.1). Catalysed by ribonucleoside-diphosphate reductase subunit M1: RnrL (105393854); ribonucleoside-diphosphate reductase subunit M2: LOC105380993 (105380993), RnrS (105382587), LOC125491373 (125491373), LOC125491374 (125491374), LOC125491375 (125491375), LOC125491376 (125491376), LOC125491377 (125491377), LOC125491378 (125491378), LOC125491379 (125491379), LOC125491380 (125491380), LOC125491381 (125491381), LOC125491382 (125491382), LOC125491383 (125491383).
2. dADP <=> dATP. ATP + dADP <=> ADP + dATP (R01137, EC 2.7.4.6). Catalysed by nucleoside-diphosphate kinase: awd (105386135), nmdyn-D7 (105389292), 105389293.
3. New starting compound: GDP => dGDP. dGDP + Thioredoxin disulfide + H2O <=> GDP + Thioredoxin (R02019, EC 1.17.4.1). Catalysed by ribonucleoside-diphosphate reductase subunit M1: RnrL; ribonucleoside-diphosphate reductase subunit M2: LOC105380993, RnrS, LOC125491373, LOC125491374, LOC125491375, LOC125491376, LOC125491377, LOC125491378, LOC125491379, LOC125491380, LOC125491381, LOC125491382, LOC125491383.
4. dGDP <=> dGTP. ATP + dGDP <=> ADP + dGTP (R01857, EC 2.7.4.6). Catalysed by nucleoside-diphosphate kinase: awd, nmdyn-D7, 105389293.
5. New starting compound: CDP => dCDP. dCDP + Thioredoxin disulfide + H2O <=> Thioredoxin + CDP (R02024, EC 1.17.4.1). Catalysed by ribonucleoside-diphosphate reductase subunit M1: RnrL; ribonucleoside-diphosphate reductase subunit M2: LOC105380993, RnrS, LOC125491373, LOC125491374, LOC125491375, LOC125491376, LOC125491377, LOC125491378, LOC125491379, LOC125491380, LOC125491381, LOC125491382, LOC125491383.
6. dCDP <=> dCTP. ATP + dCDP <=> ADP + dCTP (R02326, EC 2.7.4.6). Catalysed by nucleoside-diphosphate kinase: awd, nmdyn-D7, 105389293.
7. New starting compound: UDP <=> dUDP. dUDP + Thioredoxin disulfide + H2O <=> Thioredoxin + UDP (R02018, EC 1.17.4.1). Catalysed by ribonucleoside-diphosphate reductase subunit M1: RnrL; ribonucleoside-diphosphate reductase subunit M2: LOC105380993, RnrS, LOC125491373, LOC125491374, LOC125491375, LOC125491376, LOC125491377, LOC125491378, LOC125491379, LOC125491380, LOC125491381, LOC125491382, LOC125491383.
8. dUDP <=> dUTP. ATP + dUDP <=> ADP + dUTP (R02331, EC 2.7.4.6). Catalysed by nucleoside-diphosphate kinase: awd, nmdyn-D7, 105389293.

Adenine ribonucleotide degradation, AMP => Urate (module M00958, complete in this genome):
1. AMP => IMP. AMP + H2O <=> IMP + Ammonia (R00181, EC 3.5.4.6). Catalysed by AMP deaminase: 105381917, 105381952.
2. IMP => Inosine. IMP + H2O <=> Inosine + Orthophosphate (R01126, EC 3.1.3.5). Catalysed by 5'-nucleotidase: LOC105389703 (105389703), Nt5b (105392539).
3. From the substrate of step 1: AMP => Adenosine. AMP + H2O <=> Adenosine + Orthophosphate (R00183, EC 3.1.3.5). Catalysed by 5'-nucleotidase: LOC105389703, Nt5b.
4. Adenosine => Inosine. Adenosine + H2O <=> Inosine + Ammonia (R01560, EC 3.5.4.4). Catalysed by adenosine deaminase CECR1: 105381730, 105381731, 105381732.
5. Inosine <=> Hypoxanthine. Inosine + Orthophosphate <=> Hypoxanthine + alpha-D-Ribose 1-phosphate (R01863, EC 2.4.2.1). Catalysed by purine-nucleoside phosphorylase: 105393481.
6. Hypoxanthine => Xanthine. Hypoxanthine + NAD+ + H2O <=> Xanthine + NADH + H+ (R01768, EC 1.17.1.4). Catalysed by xanthine dehydrogenase/oxidase: ry (105382860), LOC105383538 (105383538), LOC105383938 (105383938), Xdh2 (105384208), LOC105389900 (105389900), LOC105390506 (105390506), LOC105392377 (105392377), LOC105394926 (105394926), LOC105397674 (105397674), LOC119692688 (119692688). Alternatively: Hypoxanthine + Oxygen + H2O <=> Xanthine + Hydrogen peroxide (R01769, EC 1.17.3.2). Catalysed by xanthine dehydrogenase/oxidase: ry, LOC105383538, LOC105383938, Xdh2, LOC105389900, LOC105390506, LOC105392377, LOC105394926, LOC105397674, LOC119692688.
7. Xanthine => Urate. Xanthine + NAD+ + H2O <=> Urate + NADH + H+ (R02103, EC 1.17.1.4). Catalysed by xanthine dehydrogenase/oxidase: ry, LOC105383538, LOC105383938, Xdh2, LOC105389900, LOC105390506, LOC105392377, LOC105394926, LOC105397674, LOC119692688. Alternatively: Xanthine + H2O + Oxygen <=> Urate + Hydrogen peroxide (R02107, EC 1.17.3.2). Catalysed by xanthine dehydrogenase/oxidase: ry, LOC105383538, LOC105383938, Xdh2, LOC105389900, LOC105390506, LOC105392377, LOC105394926, LOC105397674, LOC119692688.

Pyrimidine deoxyribonucleotide biosynthesis, UDP => dTTP (module M00938, complete in this genome):
1. UDP <=> dUDP. Reaction R02018 (RnrL, LOC105380993, RnrS, LOC125491373, LOC125491374, LOC125491375, LOC125491376, LOC125491377, LOC125491378, LOC125491379, LOC125491380, LOC125491381, LOC125491382, LOC125491383), as in step 7 of module M00053.
2. dUDP <=> dUTP. Reaction R02331 (awd, nmdyn-D7, 105389293), as in step 8 of module M00053.
3. dUTP => dUMP. dUTP + H2O <=> dUMP + Diphosphate (R02100, EC 3.6.1.23). Catalysed by dUTP diphosphatase: dUTPase (105383380).
4. dUMP => dTMP. dUMP + 5,10-Methylenetetrahydrofolate <=> Dihydrofolate + dTMP (R02101, EC 2.1.1.45). Catalysed by thymidylate synthase: Tyms (105387191).
5. dTMP => dTDP. ATP + dTMP <=> ADP + dTDP (R02094, EC 2.7.4.9). Catalysed by dTMP kinase: LOC105380226 (105380226).
6. dTDP <=> dTTP. ATP + dTDP <=> ADP + dTTP (R02093, EC 2.7.4.6). Catalysed by nucleoside-diphosphate kinase: awd, nmdyn-D7, 105389293.

Adenine ribonucleotide biosynthesis, IMP => ADP,ATP (module M00049, complete in this genome):
1. IMP => N6-(1,2-Dicarboxyethyl)-AMP. GTP + IMP + L-Aspartate <=> GDP + Orthophosphate + N6-(1,2-Dicarboxyethyl)-AMP (R01135, EC 6.3.4.4). Catalysed by adenylosuccinate synthase: Adss (105381857).
2. N6-(1,2-Dicarboxyethyl)-AMP => AMP. N6-(1,2-Dicarboxyethyl)-AMP <=> Fumarate + AMP (R01083, EC 4.3.2.2). Catalysed by adenylosuccinate lyase: Adsl (105391891).
3. AMP <=> ADP. ATP + AMP <=> 2 ADP (R00127, EC 2.7.4.3). Catalysed by adenylate kinase: 105385162, 105385163, 105389849, Ak2 (105394190), 105398676; adenylate kinase: Ak6 (105392005). Alternatively: Nucleoside triphosphate + AMP <=> NDP + ADP (R00333, EC 2.7.4.10). Catalysed by nucleoside-triphosphate--adenylate kinase: Ak3 (105382459).
4. ADP <=> ATP. ATP + NDP <=> ADP + Nucleoside triphosphate (R00331, EC 2.7.4.6). Catalysed by nucleoside-diphosphate kinase: awd, nmdyn-D7, 105389293.

Guanine ribonucleotide biosynthesis, IMP => GDP,GTP (module M00050, complete in this genome):
1. IMP => Xanthosine 5'-phosphate. IMP + NAD+ + H2O <=> Xanthosine 5'-phosphate + NADH + H+ (R01130, EC 1.1.1.205). Catalysed by IMP dehydrogenase: ras (105387582).
2. Xanthosine 5'-phosphate => GMP. ATP + Xanthosine 5'-phosphate + Ammonia <=> AMP + Diphosphate + GMP (R01230, EC 6.3.5.2). Catalysed by GMP synthase (glutamine-hydrolysing): bur (105393083). Alternatively: ATP + Xanthosine 5'-phosphate + L-Glutamine + H2O <=> AMP + Diphosphate + GMP + L-Glutamate (R01231, EC 6.3.5.2). Catalysed by GMP synthase (glutamine-hydrolysing): bur.
3. GMP <=> GDP. ATP + GMP <=> ADP + GDP (R00332, EC 2.7.4.8). Catalysed by guanylate kinase: 105387125.
4. GDP <=> GTP. ATP + GDP <=> ADP + GTP (R00330, EC 2.7.4.6). Catalysed by nucleoside-diphosphate kinase: awd, nmdyn-D7, 105389293.

Pyrimidine ribonucleotide biosynthesis, UMP => UDP/UTP,CDP/CTP (module M00052, complete in this genome):
1. UMP <=> UDP. ATP + UMP <=> ADP + UDP (R00158, EC 2.7.4.14). Catalysed by UMP-CMP kinase: Dak1 (105390962).
2. UDP <=> UTP. ATP + UDP <=> ADP + UTP (R00156, EC 2.7.4.6). Catalysed by nucleoside-diphosphate kinase: awd, nmdyn-D7, 105389293.
3. UTP => CTP. ATP + UTP + Ammonia <=> ADP + Orthophosphate + CTP (R00571, EC 6.3.4.2). Catalysed by CTP synthase: Ctps (105381971). Alternatively: ATP + UTP + L-Glutamine + H2O <=> ADP + Orthophosphate + CTP + L-Glutamate (R00573, EC 6.3.4.2). Catalysed by CTP synthase: Ctps.
4. CTP <=> CDP. ATP + CDP <=> ADP + CTP (R00570, EC 2.7.4.6). Catalysed by nucleoside-diphosphate kinase: awd, nmdyn-D7, 105389293.

Guanine ribonucleotide degradation, GMP => Urate (module M00959, complete in this genome):
1. GMP => Guanosine. GMP + H2O <=> Guanosine + Orthophosphate (R01227, EC 3.1.3.5). Catalysed by 5'-nucleotidase: LOC105389703, Nt5b.
2. Guanosine <=> Guanine. Guanosine + Orthophosphate <=> Guanine + alpha-D-Ribose 1-phosphate (R02147, EC 2.4.2.1). Catalysed by purine-nucleoside phosphorylase: 105393481.
3. Guanine => Xanthine. Guanine + H2O <=> Xanthine + Ammonia (R01676, EC 3.5.4.3). Catalysed by guanine deaminase: DhpD (105383952).
4. Xanthine => Urate. Reaction R02103 (ry, LOC105383538, LOC105383938, Xdh2, LOC105389900, LOC105390506, LOC105392377, LOC105394926, LOC105397674, LOC119692688), as in step 7 of module M00958. Alternatively: Reaction R02107 (ry, LOC105383538, LOC105383938, Xdh2, LOC105389900, LOC105390506, LOC105392377, LOC105394926, LOC105397674, LOC119692688), as in step 7 of module M00958.

Further reactions:
Adenine <=> AMP. AMP + Diphosphate <=> Adenine + 5-Phospho-alpha-D-ribose 1-diphosphate (R00190, EC 2.4.2.7). Catalysed by adenine phosphoribosyltransferase: Aprt (105386015).
GDP => GMP. GDP + H2O <=> GMP + Orthophosphate (R00328, EC 3.6.1.6). Catalysed by ectonucleoside triphosphate diphosphohydrolase 5/6: NTPase (105386376); soluble calcium-activated nucleotidase 1: 105398481.
GMP => IMP. IMP + Ammonia + NADP+ <=> GMP + NADPH + H+ (R01134, EC 1.7.1.7). Catalysed by GMP reductase: LOC105391145 (105391145).
Deoxyguanosine => dGMP. ATP + Deoxyguanosine <=> ADP + dGMP (R01967, EC 2.7.1.145). Catalysed by deoxynucleoside kinase: 105393061, 119691472, 125488587.
dGMP => Deoxyguanosine. dGMP + H2O <=> Deoxyguanosine + Orthophosphate (R01968, EC 3.1.3.5, 3.1.3.89). Catalysed by 5'-nucleotidase: LOC105389703, Nt5b; 5'-deoxynucleotidase: LOC105393358 (105393358).
Deoxyguanosine <=> Guanine. Deoxyguanosine + Orthophosphate <=> Guanine + 2-Deoxy-D-ribose 1-phosphate (R01969, EC 2.4.2.1). Catalysed by purine-nucleoside phosphorylase: 105393481.
dGMP <=> dGDP. ATP + dGMP <=> ADP + dGDP (R02090, EC 2.7.4.8). Catalysed by guanylate kinase: 105387125.
UMP => Uridine. UMP + H2O <=> Uridine + Orthophosphate (R00963, EC 3.1.3.5). Catalysed by 5'-nucleotidase: LOC105389703, Nt5b.
Uridine => UMP. ATP + Uridine <=> ADP + UMP (R00964, EC 2.7.1.48). Catalysed by uridine kinase: l(2)k01209 (105385291), Uck (105393711).
Uridine => UMP. GTP + Uridine <=> GDP + UMP (R00968, EC 2.7.1.48). Catalysed by uridine kinase: l(2)k01209, Uck.
Uridine <=> Uracil. Uridine + Orthophosphate <=> Uracil + alpha-D-Ribose 1-phosphate (R01876, EC 2.4.2.3). Catalysed by uridine phosphorylase: LOC105386797 (105386797), LOC105394482 (105394482).
CMP => Cytidine. CMP + H2O <=> Cytidine + Orthophosphate (R00511, EC 3.1.3.5, 3.1.3.91). Catalysed by 5'-nucleotidase: LOC105389703, Nt5b; 7-methylguanosine nucleotidase: cN-IIIB (105397981).
Cytidine => CMP. ATP + Cytidine <=> ADP + CMP (R00513, EC 2.7.1.48). Catalysed by uridine kinase: l(2)k01209, Uck.
CMP <=> CDP. ATP + CMP <=> ADP + CDP (R00512, EC 2.7.4.14). Catalysed by UMP-CMP kinase: Dak1.
Cytidine => CMP. GTP + Cytidine <=> GDP + CMP (R00517, EC 2.7.1.48). Catalysed by uridine kinase: l(2)k01209, Uck.
Cytidine => Uridine. Cytidine + H2O <=> Uridine + Ammonia (R01878, EC 3.5.4.5). Catalysed by cytidine deaminase: LOC105390803 (105390803).
dCMP => dUMP. dCMP + H2O <=> dUMP + Ammonia (R01663, EC 3.5.4.12). Catalysed by dCMP deaminase: 105396130.
dUMP => dUDP. ATP + dUMP <=> ADP + dUDP (R02098, EC 2.7.4.9). Catalysed by dTMP kinase: LOC105380226.
dUMP => Deoxyuridine. dUMP + H2O <=> Deoxyuridine + Orthophosphate (R02102, EC 3.1.3.5, 3.1.3.89). Catalysed by 5'-nucleotidase: LOC105389703, Nt5b; 5'-deoxynucleotidase: LOC105393358.
Deoxyuridine => dUMP. ATP + Deoxyuridine <=> ADP + dUMP (R02099, EC 2.7.1.145). Catalysed by deoxynucleoside kinase: 105393061, 119691472, 125488587.
dCMP => Deoxycytidine. dCMP + H2O <=> Deoxycytidine + Orthophosphate (R01664, EC 3.1.3.5, 3.1.3.89). Catalysed by 5'-nucleotidase: LOC105389703, Nt5b; 5'-deoxynucleotidase: LOC105393358.
Deoxycytidine => dCMP. ATP + Deoxycytidine <=> ADP + dCMP (R01666, EC 2.7.1.145). Catalysed by deoxynucleoside kinase: 105393061, 119691472, 125488587.
dCMP <=> dCDP. ATP + dCMP <=> ADP + dCDP (R01665, EC 2.7.4.14). Catalysed by UMP-CMP kinase: Dak1.
Deoxycytidine => Deoxyuridine. Deoxycytidine + H2O <=> Deoxyuridine + Ammonia (R02485, EC 3.5.4.5). Catalysed by cytidine deaminase: LOC105390803.
dTMP => Thymidine. dTMP + H2O <=> Thymidine + Orthophosphate (R01569, EC 3.1.3.5, 3.1.3.89). Catalysed by 5'-nucleotidase: LOC105389703, Nt5b; 5'-deoxynucleotidase: LOC105393358.
Thymidine => dTMP. ATP + Thymidine <=> ADP + dTMP (R01567, EC 2.7.1.145). Catalysed by deoxynucleoside kinase: 105393061, 119691472, 125488587.
Adenosine <=> Adenine. Adenosine + Orthophosphate <=> Adenine + alpha-D-Ribose 1-phosphate (R01561, EC 2.4.2.1). Catalysed by purine-nucleoside phosphorylase: 105393481.
Xanthosine 5'-phosphate => Xanthosine. Xanthosine 5'-phosphate + H2O <=> Xanthosine + Orthophosphate (R02719, EC 3.1.3.5). Catalysed by 5'-nucleotidase: LOC105389703, Nt5b.
Xanthosine <=> Xanthine. Xanthosine + Orthophosphate <=> Xanthine + alpha-D-Ribose 1-phosphate (R02297, EC 2.4.2.1). Catalysed by purine-nucleoside phosphorylase: 105393481.
XTP => Xanthosine 5'-phosphate. XTP + H2O <=> Xanthosine 5'-phosphate + Diphosphate (R02720, EC 3.6.1.66). Catalysed by XTP/dITP diphosphohydrolase: 105386308.
dIDP <=> dITP. ATP + dIDP <=> ADP + dITP (R03530, EC 2.7.4.6). Catalysed by nucleoside-diphosphate kinase: awd, nmdyn-D7, 105389293.
dITP => 2'-Deoxyinosine 5'-phosphate. dITP + H2O <=> 2'-Deoxyinosine 5'-phosphate + Diphosphate (R03531, EC 3.6.1.66). Catalysed by XTP/dITP diphosphohydrolase: 105386308.
2'-Deoxyinosine 5'-phosphate => Deoxyinosine. 2'-Deoxyinosine 5'-phosphate + H2O <=> Deoxyinosine + Orthophosphate (R12958, EC 3.1.3.5, 3.1.3.89). Catalysed by 5'-nucleotidase: LOC105389703, Nt5b; 5'-deoxynucleotidase: LOC105393358.
Deoxyinosine <=> Hypoxanthine. Deoxyinosine + Orthophosphate <=> Hypoxanthine + 2-Deoxy-D-ribose 1-phosphate (R02748, EC 2.4.2.1). Catalysed by purine-nucleoside phosphorylase: 105393481.
IDP <=> ITP. ATP + IDP <=> ADP + ITP (R00722, EC 2.7.4.6). Catalysed by nucleoside-diphosphate kinase: awd, nmdyn-D7, 105389293.
IDP => IMP. IDP + H2O <=> IMP + Orthophosphate (R00961, EC 3.6.1.6). Catalysed by ectonucleoside triphosphate diphosphohydrolase 5/6: NTPase; soluble calcium-activated nucleotidase 1: 105398481.
dAMP <=> dADP. ATP + dAMP <=> ADP + dADP (R01547, EC 2.7.4.3). Catalysed by adenylate kinase: 105385162, 105385163, 105389849, Ak2, 105398676; adenylate kinase: Ak6.
dAMP => Deoxyadenosine. dAMP + H2O <=> Deoxyadenosine + Orthophosphate (R02088, EC 3.1.3.5, 3.1.3.89). Catalysed by 5'-nucleotidase: LOC105389703, Nt5b; 5'-deoxynucleotidase: LOC105393358.
Deoxyadenosine => dAMP. ATP + Deoxyadenosine <=> ADP + dAMP (R02089, EC 2.7.1.145). Catalysed by deoxynucleoside kinase: 105393061, 119691472, 125488587.
Deoxyadenosine => Deoxyinosine. Deoxyadenosine + H2O <=> Deoxyinosine + Ammonia (R02556, EC 3.5.4.4). Catalysed by adenosine deaminase CECR1: 105381730, 105381731, 105381732.
Deoxyadenosine <=> Adenine. Deoxyadenosine + Orthophosphate <=> Adenine + 2-Deoxy-D-ribose 1-phosphate (R02557, EC 2.4.2.1). Catalysed by purine-nucleoside phosphorylase: 105393481.

Modules complete in this genome:
Adenine ribonucleotide biosynthesis, IMP => ADP,ATP (M00049)
Guanine ribonucleotide biosynthesis, IMP => GDP,GTP (M00050)
Pyrimidine ribonucleotide biosynthesis, UMP => UDP/UTP,CDP/CTP (M00052)
Deoxyribonucleotide biosynthesis, ADP/GDP/CDP/UDP => dATP/dGTP/dCTP/dUTP (M00053)
Pyrimidine deoxyribonucleotide biosynthesis, UDP => dTTP (M00938)
Guanine ribonucleotide degradation, GMP => Urate (M00959)
Adenine ribonucleotide degradation, AMP => Urate (M00958)
